iAC560 (opencobra/m_model_collection): Purine metabolism
Organism: Leishmania major strain Friedlin
14 reactions and 17 genes.
The model file names no subsystems; reactions are grouped by the subsystem or pathway that their identifiers have in BiGG, VMH, KEGG or MetaCyc, so a group may be only a fragment of its pathway.

1. adenylate kinase, mitochondrial (ADK1m), EC 2.7.4.3
   AMP + ATP <-> 2 ADP  (mitochondria)

2. adenosine kinase (ADNK1er)
   ATP + Adenosine <-> H + ADP + AMP  (endoplasmic_Reticulum)
   Genes: LmjF30.0880 [LmjF30_DOT_0880] or LmjF34.3600 [LmjF34_DOT_3600] or LmjF30.0890 [LmjF30_DOT_0890]

3. adenosine kinase (ADNK1g)
   Adenosine + ATP <-> H + AMP + ADP  (glycosome)
   Genes: LmjF30.0880 [LmjF30_DOT_0880] or LmjF34.3600 [LmjF34_DOT_3600] or LmjF30.0890 [LmjF30_DOT_0890]

4. adenosine kinase (ADNK1m), EC 2.7.1.20, 2.7.1.74
   Adenosine + ATP <-> AMP + ADP + H  (mitochondria)
   Genes: LmjF30.0880 [LmjF30_DOT_0880] or LmjF30.0890 [LmjF30_DOT_0890] or LmjF34.3600 [LmjF34_DOT_3600]

5. 1-(5'-Phosphoribosyl)-5-amino-4-imidazolecarboxamide:pyrophosphate phosphoribosyltransferase (ADPT2), EC 2.4.2.7
   Diphosphate + 5 Amino 1 5 Phospho D ribosyl imidazole 4 carboxamide <-> 5 Phospho alpha D ribose 1 diphosphate + 5 Amino 4 imidazolecarboxyamide  (cytosol)
   Genes: LmjF26.0140 [LmjF26_DOT_0140]

6. Adenosine monophosphate deaminase (AMPDg)
   H2O + AMP <-> IMP + Ammonia  (glycosome)
   Genes: LmjF04.0280 [LmjF04_DOT_0280] or LmjF13.0980 [LmjF13_DOT_0980] or LmjF32.2550 [LmjF32_DOT_2550] or LmjF35.4800 [LmjF35_DOT_4800]

7. IMP dehydrogenase, glycosome (IMPDg)
   H2O + IMP + Nicotinamide adenine dinucleotide -> H + Xanthosine 5 phosphate + Nicotinamide adenine dinucleotide reduced  (glycosome)
   Genes: LmjF17.0725 [LmjF17_DOT_0725] or LmjF19.1560 [LmjF19_DOT_1560]

8. deoxyadenosine kinase (DADNK), EC 2.7.1.145, 2.7.1.74, 2.7.1.76
   ATP + Deoxyadenosine -> dAMP + H + ADP  (cytosol)

9. deoxyguanylate kinase (dGMP:ATP) (DGK1er)
   dGMP + ATP <-> dGDP + ADP  (endoplasmic_Reticulum)
   Genes: LmjF33.1090 [LmjF33_DOT_1090] or LmjF36.2260 [LmjF36_DOT_2260]

10. guanylate kinase (GMP:ATP) (GK1er)
   GMP + ATP <-> ADP + GDP  (endoplasmic_Reticulum)
   Genes: LmjF36.2260 [LmjF36_DOT_2260] or LmjF33.1090 [LmjF33_DOT_1090]

11. nucleoside-diphophate kinase (ATP:IDP) (NDPK9), EC 2.7.4.6
   ATP + IDP <-> ITP + ADP  (cytosol)
   Genes: LmjF35.3870 [LmjF35_DOT_3870] and LmjF32.2950 [LmjF32_DOT_2950]

12. nucleoside-diphophate kinase (ATP:IDP) (NDPKn10)
   ATP + dIDP + H <-> ADP + dITP  (nucleus)
   Genes: LmjF35.3870 [LmjF35_DOT_3870] and LmjF32.2950 [LmjF32_DOT_2950]

13. phosphoribosylpyrophosphate synthetase (PRPPSig)
   alpha D Ribose 5 phosphate + ATP -> H + 5 Phospho alpha D ribose 1 diphosphate + AMP  (glycosome)
   Genes: LmjF36.5390 [LmjF36_DOT_5390] or LmjF33.1930 [LmjF33_DOT_1930]

14. hypoxanthine phosphoribosyltransferase (Hypoxanthine) (HXPRTg)
   Hypoxanthine + 5 Phospho alpha D ribose 1 diphosphate -> Diphosphate + IMP  (glycosome)
   Genes: LmjF21.0845 [LmjF21_DOT_0845]

Genes: LmjF30.0880, LmjF34.3600, LmjF30.0890, LmjF26.0140, LmjF04.0280, LmjF13.0980, LmjF32.2550, LmjF35.4800, LmjF33.1090, LmjF36.2260, LmjF21.0845, LmjF17.0725, LmjF19.1560, LmjF35.3870, LmjF32.2950, LmjF36.5390, LmjF33.1930